161.90 (emmamglass/PATHGENN): Ubiquinone and other terpenoid-quinone biosynthesis
Organism: Treponema pallidum subsp. pallidum
4 reactions and 3 genes.
The model file names no subsystems; reactions are grouped by the subsystem or pathway that their identifiers have in BiGG, VMH, KEGG or MetaCyc, so a group may be only a fragment of its pathway.
The model names genes by KEGG entries, such as nth:Nther_0880. These are probably homologs, not this organism's own genes.

- mql7 + NADH + H+ <-> Menaquinol + NAD in the cytosol. Nadh:Menaquinone Oxidoreductase (EC 1.6.5.2), encoded by nth:Nther_0880.
- 2-Succinyl-5-enolpyruvyl-6-hydroxy-3-cyclohexene-1-carboxylate -> SHCHC + Pyruvate in the cytosol. 5-Enolpyruvoyl-6-Hydroxy-2-Succinylcyclohex-3-Ene-1-Carboxylate Pyruvate-Lyase [(1R,6R)-6-Hydroxy-2-Succinylcyclohexa-2,4-Diene-1-Carboxylate-Forming] (EC 4.2.99.20), encoded by chon:NIES4102_21740.
- Pyruvate + 4-Hydroxybenzoate -> Chorismate in the cytosol. chorismate pyruvate-lyase (4-hydroxybenzoate-forming) (EC 4.1.3.40), no gene assigned.
- L-Tyrosine + 2-Oxoglutarate <-> p-hydroxyphenylpyruvate + L-Glutamate in the cytosol. Tyrosine Transaminase (EC 2.6.1.1, 2.6.1.5, 2.6.1.57), encoded by tpu:TPADAL_0223.

Genes: nth:Nther_0880, chon:NIES4102_21740, tpu:TPADAL_0223